Lipids in an organism or community that the file does not name
Subsystem of SRR9206022.asm1 (Gibbons-Lab/2021_microbiome_course_data), a genome-scale metabolic model of an organism or community that the file does not name. It holds 8 reactions and 8 genes.
The model file names no subsystems; reactions are grouped by the subsystem or pathway that their identifiers have in BiGG, VMH, KEGG or MetaCyc, so a group may be only a fragment of its pathway.

- Acetyl-CoA + Decanoyl CoA <-> 3-Oxododecanoyl-CoA + CoA in the cytosol. Acetyl CoA C acyltransferase  decanoyl CoA (EC 2.3.1.16), no gene assigned.
- Acetyl-CoA + Dodecanoyl CoA n C120CoA <-> 3-Oxotetradecanoyl-CoA + CoA in the cytosol. Acetyl CoA C acyltransferase  dodecanoyl CoA, no gene assigned.
- 2 2-Methylbutanoyl-CoA + O2 -> 2 Trans-2-Methylbut-2-enoyl-CoA + 2 H2O in the cytosol. Acyl CoA dehydrogenase  2 methylbutnoyl CoA (EC 1.3.99.2), no gene assigned.
- Decanoyl CoA + NAD+ <-> Trans-Dec-2-enoyl-CoA + H+ + NADH in the cytosol. Acyl CoA dehydrogenase  decanoyl CoA (EC 1.3.99.3), encoded by k141_859_46.
- Dodecanoyl CoA n C120CoA + NAD+ <-> H+ + NADH + Trans Dodec 2 enoyl CoA in the cytosol. Acyl CoA dehydrogenase  dodecanoyl CoA, encoded by k141_859_46.
- (S)-3-Hydroxydodecanoyl-CoA <-> H2O + Trans Dodec 2 enoyl CoA in the cytosol. 3 hydroxyacyl CoA dehydratase  3 hydroxydodecanoyl CoA (EC 4.2.1.17, 4.2.1.74), encoded by k141_671_23.
- NAD+ + Palmitoyl-CoA (n-C16:0CoA) <-> H+ + Trans-Hexadec-2-enoyl-CoA + NADH in the cytosol. Acyl-CoA dehydrogenase (hexadecanoyl-CoA), encoded by k141_859_46.
- Acetyl-CoA + 17 H+ + 6 Malonyl CoA + 12 NADPH -> 6 CO2 + 7 CoA + 5 H2O + 12 NADP+ + Tetradecanoate (n-C14:0) in the cytosol. B-ketoacyl synthetase (n-C14:0) (EC 2.3.1.41), encoded by (k141_378_25 and k141_658_23 and k141_815_220 and k141_943_170) or (k141_378_25 and k141_599_32 and k141_658_23 and k141_704_96 and k141_815_220).